Pathway: Sulfur cycle - Helicobacter gastrofelis
KEGG pathway hga01320
Organism: Helicobacter gastrofelis (Prokaryotes > Bacteria > Campylobacterota > Helicobacter)
Derived from the reference map by orthology, which does not show that the pathway is active here.
Only part of this genome's gene assignments is listed here.
Class: Pathway map

Reactions:
  Hydrogen sulfide => L-Cysteine. O-Acetyl-L-serine + Hydrogen sulfide <=> L-Cysteine + Acetate (R00897, EC 2.5.1.47). Catalysed by cysteine synthase: cysK_1 (NHP190012_04160), cysK_2 (NHP190012_14970).

Modules complete in this genome:
  Cysteine biosynthesis, serine => cysteine (M00021)
